One carbon pool by folate in an organism or community that the file does not name
Subsystem of Draft_meliloti_refined_model (diCenzo-GC/Tn-Core), a genome-scale metabolic model of an organism or community that the file does not name. It holds 11 reactions and 10 genes.
The model file names no subsystems; reactions are grouped by the subsystem or pathway that their identifiers have in BiGG, VMH, KEGG or MetaCyc, so a group may be only a fragment of its pathway.

1. 5-methyltetrahydrofolate:NADP+ oxidoreductase (rxn00910_c0), EC 1.5.1.20
   NADP + 5-Methyltetrahydrofolate ⇌ H+ + NADPH + 5-10-Methylenetetrahydrofolate  (cytosol)
   Genes: smc01843
   Note: PROTEIN_ASSOCIATION:(smc04340 or sma2143 or smc01843)

2. 5,10-methylenetetrahydrofolate:NADP+ oxidoreductase (rxn00907_c0), EC 1.5.1.5
   NADP + 5-10-Methylenetetrahydrofolate ⇌ NADPH + 5-10-Methenyltetrahydrofolate  (cytosol)
   Genes: (smc03059) and (smc03059)
   Note: PROTEIN_ASSOCIATION:((smc02604 or smc03059) and (smc02604 or smc03059))

3. 5,10-Methenyltetrahydrofolate 5-hydrolase(decyclizing) (rxn01211_c0), EC 3.5.4.9
   H2O + 5-10-Methenyltetrahydrofolate ⇌ H+ + 10-Formyltetrahydrofolate  (cytosol)
   Genes: (smc03059) and (smc03059)
   Note: PROTEIN_ASSOCIATION:(smc02728 or ((smc03059 or smc02604) and (smc03059 or smc02604)))

4. Formate:tetrahydrofolate ligase (ADP-forming) (rxn00690_c0), EC 6.3.4.3
   ATP + Formate + Tetrahydrofolate ⇌ ADP + Phosphate + 10-Formyltetrahydrofolate  (cytosol)
   Genes: smc02728
   Note: PROTEIN_ASSOCIATION:smc02728

5. rxn03005 (rxn03005_c0), EC 2.1.2.2
   2 H+ + Tetrahydrofolate + N-Formyl-GAR ⇌ H2O + 5-10-Methenyltetrahydrofolate + GAR  (cytosol)
   Genes: smc00614
   Note: PROTEIN_ASSOCIATION:smc00614

6. S Aminomethyldihydrolipoylprotein 6S tetrahydrofolate aminomethyltransferase ammonia forming (rxn01652_c0), EC 2.1.2.10
   H2O + 5-10-Methenyltetrahydrofolate ⇌ H+ + 5-Formyltetrahydrofolate  (cytosol)
   Genes: smc00614
   Note: PROTEIN_ASSOCIATION:smc00614

7. 5-Formyltetrahydrofolate:L-glutamate N-formiminotransferase (rxn02283_c0), EC 2.1.2.5
   L-Glutamate + 5-Formyltetrahydrofolate ⇌ H+ + N-Formyl-L-glutamate + Tetrahydrofolate  (cytosol)
   Genes: smc01100
   Note: PROTEIN_ASSOCIATION:smc01100

8. 5,6,7,8-Tetrahydrofolate:NADP+ oxidoreductase (rxn00686_c0), EC 1.5.1.3
   NADP + Tetrahydrofolate ⇌ H+ + NADPH + Dihydrofolate  (cytosol)
   Genes: smc01442
   Note: PROTEIN_ASSOCIATION:(smc00603 or (smc01442 or smc04173))

9. Dihydrofolate:NADP+ oxidoreductase (rxn01602_c0), EC 1.5.1.3
   NADP + Dihydrofolate ⇌ H+ + NADPH + Folate  (cytosol)
   Genes: smc00603 or (smc01442 or smc04173)
   Note: PROTEIN_ASSOCIATION:(smc00603 or (smc01442 or smc04173))

10. 5-Formyltetrahydrofolate cyclo-ligase (ADP-forming) (rxn01653_c0), EC 6.3.3.2
   ATP + 5-Formyltetrahydrofolate → ADP + Phosphate + 5-10-Methenyltetrahydrofolate  (cytosol)
   Genes: smc02594 or smc03974
   Note: PROTEIN_ASSOCIATION:(smc02594 or smc03974)

11. 5-methyltetrahydrofolate:NAD+ oxidoreductase (rxn04954_c0), EC 1.5.1.20
   NAD + 5-Methyltetrahydrofolate ⇌ H+ + NADH + 5-10-Methylenetetrahydrofolate  (cytosol)
   Genes: smc01843
   Note: PROTEIN_ASSOCIATION:(smc04340 or smc01843 or sma2143)